One subsystem of 2025-01-21-gap-filled-all-independent (C-CoMP-STC/GEM-mit1002), a genome-scale metabolic model of an organism or community that the file does not name: 8 reactions and 3 genes.
The model file names no subsystems; reactions are grouped by the subsystem or pathway that their identifiers have in BiGG, VMH, KEGG or MetaCyc, so a group may be only a fragment of its pathway.

1. acyl-[acyl-carrier-protein] synthetase  (n-C16:1), EC 6.2.1.20
   ATP + ACP + hexadecenoate -> PPi + AMP + 2 H+ + Hexadecenoyl-ACP  (cytosol)
   Genes: 1665_gene

2. 3-hydroxyacyl-[acyl-carrier-protein] dehydratase (n-C12:1), EC 4.2.1.61
   (R)-3-hydroxy-cis-dodec-5-enoyl-[acyl-carrier protein] <-> H2O + trans-3-cis-5-dodecenoyl-[acyl-carrier protein]  (cytosol)
   Genes: 988_gene

3. fatty-acid-CoA thioesterase (tetradecenoate)
   H2O + Tetradecenoyl-CoA -> CoA + 2 H+ + tetradecenoate  (cytosol)
   Genes: 1938_gene

4. acyl-[acyl-carrier-protein] synthetase  (n-C14:1), EC 6.2.1.20
   ATP + ACP + tetradecenoate -> PPi + AMP + 2 H+ + Tetradecenoyl-ACP  (cytosol)
   Genes: 1665_gene

5. laurate-[acyl-carrier-protein] ligase, EC 6.2.1.20
   ATP + ddca + ACP -> PPi + AMP + H+ + Dodecanoyl-ACP  (cytosol)
   Genes: 1665_gene

6. myristoyl-CoA hydrolase, EC 3.1.2.2
   H2O + Myristoyl-CoA -> CoA + H+ + Myristic acid  (cytosol)
   Genes: 1938_gene

7. 3-hydroxyacyl-[acyl-carrier-protein] dehydratase (n-C18:0), EC 4.2.1.61
   R-3-Hydroxyoctadecanoyl-acyl-carrierprotein- <-> H2O + trans-octadec-2-enoyl-[acyl-carrier protein]  (cytosol)
   Genes: 988_gene

8. 3-hydroxyacyl-[acyl-carrier-protein] dehydratase (n-C14:1), EC 4.2.1.61
   (R)-3-hydroxy-cis-myristol-7-eoyl-[acyl-carrier protein] <-> H2O + trans-3-cis-7-myristoleoyl-[acyl-carrier protein]  (cytosol)
   Genes: 988_gene

Subsystem: Cell Envelope Biosynthesis